1427374.3 (emmamglass/PATHGENN): genome-scale metabolic model of Streptococcus agalactiae CNCTC 10/84
File 1427374.3.sbml in the GitHub repository emmamglass/PATHGENN.

The model has 901 reactions, 996 metabolites and 679 genes. Metabolites by compartment: cytosol 967, extracellular 29.
The model file names no subsystems; reactions are grouped by the subsystem or pathway that their identifiers have in BiGG, VMH, KEGG or MetaCyc, so a group may be only a fragment of its pathway.

Subsystems (reactions, genes):
- Purine metabolism: 81, 73
- Pyrimidine metabolism: 65, 55
- Exchange and demand reactions: 56, 0
- Reactions with no subsystem: 50, 89
- Fatty acid biosynthesis: 36, 19
- Glycolysis / Gluconeogenesis: 27, 41
- Galactose metabolism: 24, 33
- Transport: 24, 0
- Metabolism of xenobiotics by cytochrome P450: 21, 7
- Pentose phosphate pathway: 19, 31
- Cysteine and methionine metabolism: 19, 23
- Glycine, serine and threonine metabolism: 17, 21
- Amino sugar and nucleotide sugar metabolism: 17, 16
- Fatty acid elongation: 16, 4
- Arginine and proline metabolism: 16, 23
- Nicotinate and nicotinamide metabolism: 15, 19
- Phenylalanine, tyrosine and tryptophan biosynthesis: 14, 17
- Starch and sucrose metabolism: 14, 18
- Ubiquinone and other terpenoid-quinone biosynthesis: 14, 8
- Pentose and glucuronate interconversions: 13, 13
- Alanine, aspartate and glutamate metabolism: 13, 17
- Valine, leucine and isoleucine degradation: 13, 5
- One carbon pool by folate: 13, 11
- Phenylalanine metabolism: 12, 14
- Terpenoid backbone biosynthesis: 12, 10
- Fructose and mannose metabolism: 11, 19
- Folate biosynthesis: 11, 7
- Riboflavin metabolism: 10, 17
- Drug metabolism - other enzymes: 10, 13
- Glycerophospholipid metabolism: 10, 9
- Pantothenate and CoA biosynthesis: 10, 8
- Porphyrin and chlorophyll metabolism: 10, 10
- Pyruvate metabolism: 9, 16
- Glycerolipid metabolism: 9, 13
- Thiamine metabolism: 8, 7
- Vitamin B6 metabolism: 8, 5
- Methane metabolism: 7, 7
- Peptidoglycan biosynthesis: 7, 11
- Benzoate degradation: 7, 7
- Xylene degradation: 7, 4
- Streptomycin biosynthesis: 6, 8
- Selenocompound metabolism: 6, 17
- Butanoate metabolism: 6, 3
- Limonene and pinene degradation: 5, 4
- Glyoxylate and dicarboxylate metabolism: 5, 11
- Fluorobenzoate degradation: 5, 1
- Lysine biosynthesis: 4, 9
- Fatty Acid Degradation: 4, 7
- Glutathione metabolism: 4, 4
- Aminobenzoate degradation: 4, 7
- Propanoate metabolism: 4, 7
- Biotin metabolism: 4, 4
- Chloroalkane and chloroalkene degradation: 4, 5
- Drug metabolism - cytochrome P450: 4, 5
- Sphingolipid metabolism: 3, 3
- Nitrogen metabolism: 3, 9
- Carbon fixation in photosynthetic organisms: 3, 6
- Nitrotoluene degradation: 3, 2
- Inositol phosphate metabolism: 3, 3
- D-Glutamine and D-glutamate metabolism: 3, 4
- D-Alanine metabolism: 3, 5
- Sulfur metabolism: 3, 4
- Valine, leucine and isoleucine biosynthesis: 3, 2
- Lipopolysaccharide biosynthesis: 2, 2
- Tryptophan metabolism: 2, 4
- Ascorbate and aldarate metabolism: 2, 9
- Phenylpropanoid biosynthesis: 2, 2
- Styrene degradation: 2, 5
- Taurine and hypotaurine metabolism: 2, 3
- Aminoacyl-tRNA biosynthesis: 2, 3
- Naphthalene degradation: 2, 4
- Histidine metabolism: 2, 3
- Lipoic acid metabolism: 2, 3
- Cyanoamino acid metabolism: 2, 1
- Lysine degradation: 1, 1
- Caprolactam degradation: 1, 2
- superpathway of (Kdo)2-lipid A biosynthesis: 1, 1
- glycerol degradation V: 1, 5
- pyruvate fermentation to acetate and lactate I: 1, 5
- superpathway of cytosolic glycolysis (plants), pyruvate dehydrogenase and TCA cycle: 1, 2
- Retinol metabolism: 1, 4
- Geraniol degradation: 1, 1
- Biosynthesis of unsaturated fatty acids: 1, 3
- beta-Alanine metabolism: 1, 1
- unsaturated, even numbered fatty acid beta-oxidation: 1, 1
- N-Glycan biosynthesis: 1, 2
- Phosphonate and phosphinate metabolism: 1, 1
- Glycosphingolipid biosynthesis - ganglio series: 1, 1
- Tyrosine metabolism: 1, 4
- Chlorocyclohexane and chlorobenzene degradation: 1, 2
- Steroid hormone biosynthesis: 1, 1
- Citrate cycle (TCA cycle): 1, 2
- Biosynthesis of ansamycins: 1, 4
- Flavone and flavonol biosynthesis: 1, 1
- ribose phosphorylation: 1, 1
- trehalose degradation I (low osmolarity): 1, 1
- enterobacterial common antigen biosynthesis: 1, 1
- superpathway of seleno-compound metabolism: 1, 1
- Synthesis and degradation of ketone bodies: 1, 1
- base-degraded thiamine salvage: 1, 1
- molybdenum cofactor biosynthesis: 1, 2
- cyanate degradation: 1, 1
- Butirosin and neomycin biosynthesis: 1, 1
- Penicillin and cephalosporin biosynthesis: 1, 1
- C4 photosynthetic carbon assimilation cycle, NAD-ME type: 1, 0
- iron reduction and absorption: 1, 0

Biomass reaction Biomass Reaction: 0.4 Protein biosynthesis + 0.15 RNA transcription + 0.05 DNA replication + 0.05 Lipid + 0.2 Cell Wall polymer + 0.2 Cofactor Pool + 20 H2O + 20 ATP => Biomass + 20 ADP + 20 Phosphate